One subsystem of Sulfadiazine-degrading microbial community (Dengtongchu/Community_gsmm), a genome-scale metabolic model of an organism or community that the file does not name: 40 reactions and 50 genes.
The model file names no subsystems; reactions are grouped by the subsystem or pathway that their identifiers have in BiGG, VMH, KEGG or MetaCyc, so a group may be only a fragment of its pathway.

reaction | equation | compartment | EC | gene rule | PMID
L-alanine dehydrogenase | L-Alanine + H2O + NAD+ → H+ + NADH + Ammonium + Pyruvate | cytosol | 1.4.1.1 | G_XPP26056_1 | -
L-alanine transaminase | 2-Oxoglutarate + L-Alanine ⇌ L-Glutamate + Pyruvate | cytosol | 2.6.1.2 | G_XPP25547_1 or G_XPP26766_1 | -
Aspartate transaminase | 2-Oxoglutarate + L-Aspartate ⇌ L-Glutamate + Oxaloacetate | cytosol | 2.6.1.1 | G_XPP26766_1 or G_XPP27301_1 | -
Glutamine synthetase | ATP + L-Glutamate + Ammonium → ADP + L-Glutamine + H+ + Phosphate | cytosol | 6.3.1.2 | G_XPP25936_1 or G_XPP25938_1 or G_XPP26134_1 | -
Glutamate synthase  NADH2 | 2-Oxoglutarate + L-Glutamine + H+ + NADH → 2 L-Glutamate + NAD+ | cytosol | 1.4.1.14 | G_XPP25821_1 | -
Glutamate Decarboxylase | L-Glutamate + H+ → 4-Aminobutanoate + CO2 | cytosol | 4.1.1.15 | G_XPP27206_1 | -
4-aminobutyrate transaminase | 4-Aminobutanoate + 2-Oxoglutarate → L-Glutamate + Succinic semialdehyde | cytosol | 2.6.1.19 | G_XPP25513_1 | -
Glutamate dehydrogenase (NADP) | L-Glutamate + H2O + NADP+ ⇌ 2-Oxoglutarate + H+ + NADPH + Ammonium | cytosol | 1.4.1.13, 1.4.1.3, 1.4.1.4 | G_XPP27484_1 | -
Glutamate synthase (NADPH) | 2-Oxoglutarate + L-Glutamine + H+ + NADPH → 2 L-Glutamate + NADP+ | cytosol | 1.4.1.13 | G_XPP25821_1 and G_XPP25822_1 | -
Succinate-semialdehyde dehydrogenase (NAD) | H2O + NAD+ + Succinic semialdehyde → 2 H+ + NADH + Succinate | cytosol | 1.2.1.16, 1.2.1.24 | G_XPP25499_1 or G_XPP25514_1 or G_XPP26087_1 or G_XPP27541_1 | -
Succinate-semialdehyde dehydrogenase (NADP) | H2O + NADP+ + Succinic semialdehyde → 2 H+ + NADPH + Succinate | cytosol | 1.2.1.16, 1.2.1.79 | G_XPP25499_1 or G_XPP25514_1 or G_XPP26087_1 | -
L-asparaginase | L-Asparagine + H2O → L-Aspartate + Ammonium | cytosol | 3.5.1.1, 3.5.1.38, 3.5.5.4 | G_XPP26463_1 | -
Argininosuccinate synthase | L-Aspartate + ATP + L-Citrulline → AMP + N(omega)-(L-Arginino)succinate + H+ + Diphosphate | cytosol | 6.3.4.5 | G_XPP26083_1 | -
Argininosuccinate lyase | N(omega)-(L-Arginino)succinate ⇌ L-Arginine + Fumarate | cytosol | 4.3.2.1 | G_XPP26083_1 or G_XPP26612_1 | -
L-aspartate oxidase | L-Aspartate + H2O + O2 → Hydrogen peroxide + Ammonium + Oxaloacetate | cytosol | 1.4.3.16, 1.4.3.2 | G_XPP26163_1 | -
L-aspartase | L-Aspartate → Fumarate + Ammonium | cytosol | 4.3.1.1 | G_XPP26480_1 | -
L-asparaginase | L-Asparagine + H2O → L-Aspartate + Ammonium | periplasm | 3.5.1.1, 3.5.1.38, 3.5.5.4 | G_XPP26463_1 | -
Glutaminase | L-Glutamine + H2O → L-Glutamate + Ammonium | periplasm | 1.4.1.13, 1.4.7.1, 3.5.1.2, 3.5.1.38, 4.3.3.6, 6.3.4.2, 6.3.5.2, 6.3.5.4, 6.3.5.5 | G_XPP26463_1 | -
1-pyrroline-5-carboxylate dehydrogenase | 1-Pyrroline-5-carboxylate + 2 H2O + NAD+ → L-Glutamate + H+ + NADH | cytosol | 1.2.1.88, 1.5.1.12 | G_XPP27192_1 | -
L-alanine dehydrogenase | L-Alanine + H2O + NAD+ → H+ + NADH + Ammonium + Pyruvate | cytosol | 1.4.1.1 | G_XPB92578_1 or G_XPB92822_1 | -
L-alanine transaminase | 2-Oxoglutarate + L-Alanine ⇌ L-Glutamate + Pyruvate | cytosol | 2.6.1.2 | G_XPB94513_1 | -
Aspartate transaminase | 2-Oxoglutarate + L-Aspartate ⇌ L-Glutamate + Oxaloacetate | cytosol | 2.6.1.1 | G_XPB94513_1 | -
Glutamine synthetase | ATP + L-Glutamate + Ammonium → ADP + L-Glutamine + H+ + Phosphate | cytosol | 6.3.1.2 | G_XPB96075_1 or G_XPB96387_1 | -
Asparagine synthase (glutamine-hydrolysing) | L-Aspartate + ATP + L-Glutamine + H2O → AMP + L-Asparagine + L-Glutamate + H+ + Diphosphate | cytosol | 6.3.5.4 | G_XPB93618_1 or G_XPB96033_1 | -
L-asparaginase | L-Asparagine + H2O → L-Aspartate + Ammonium | cytosol | 3.5.1.1, 3.5.1.38, 3.5.5.4 | G_XPB96033_1 | -
Argininosuccinate synthase | L-Aspartate + ATP + L-Citrulline → AMP + N(omega)-(L-Arginino)succinate + H+ + Diphosphate | cytosol | 6.3.4.5 | G_XPB92593_1 | -
Argininosuccinate lyase | N(omega)-(L-Arginino)succinate ⇌ L-Arginine + Fumarate | cytosol | 4.3.2.1 | G_XPB92592_1 or G_XPB92593_1 | -
L-aspartate oxidase | L-Aspartate + H2O + O2 → Hydrogen peroxide + Ammonium + Oxaloacetate | cytosol | 1.4.3.16, 1.4.3.2 | G_XPB95400_1 | -
Aspartate racemase | D-Aspartate ⇌ L-Aspartate | cytosol | 5.1.1.13 | G_XPB95140_1 or G_XPB95767_1 | -
Glutamate Decarboxylase | L-Glutamate + H+ → 4-Aminobutanoate + CO2 | cytosol | 4.1.1.15 | G_XPB95741_1 | -
4-aminobutyrate transaminase | 4-Aminobutanoate + 2-Oxoglutarate → L-Glutamate + Succinic semialdehyde | cytosol | 2.6.1.19 | G_XPB94707_1 or G_XPB94905_1 or G_XPB95244_1 | -
Glutamate dehydrogenase  NAD | L-Glutamate + H2O + NAD+ ⇌ 2-Oxoglutarate + H+ + NADH + Ammonium | cytosol | 1.4.1.2, 1.4.1.3, 1.4.1.4 | G_XPB93427_1 | -
Glutamate synthase  NADH2 | 2-Oxoglutarate + L-Glutamine + H+ + NADH → 2 L-Glutamate + NAD+ | cytosol | 1.4.1.14 | G_XPB93777_1 or G_XPB96033_1 | -
Glutamate synthase (NADPH) | 2-Oxoglutarate + L-Glutamine + H+ + NADPH → 2 L-Glutamate + NADP+ | cytosol | 1.4.1.13 | G_XPB96033_1 or (G_XPB96500_1 and G_XPB96501_1) | -
Succinate-semialdehyde dehydrogenase (NAD) | H2O + NAD+ + Succinic semialdehyde → 2 H+ + NADH + Succinate | cytosol | 1.2.1.16, 1.2.1.24 | G_XPB94917_1 or G_XPB95243_1 or G_XPB95362_1 | -
Succinate-semialdehyde dehydrogenase (NADP) | H2O + NADP+ + Succinic semialdehyde → 2 H+ + NADPH + Succinate | cytosol | 1.2.1.16, 1.2.1.79 | G_XPB94917_1 or G_XPB95243_1 or G_XPB95362_1 | -
Glutaminase | L-Glutamine + H2O → L-Glutamate + Ammonium | cytosol | 1.4.1.13, 1.4.7.1, 3.5.1.2, 3.5.1.38, 4.3.3.6, 6.3.4.2, 6.3.5.2, 6.3.5.4, 6.3.5.5 | G_XPB92438_1 or G_XPB94221_1 or G_XPB94304_1 or G_XPB96033_1 | -
L-asparaginase | L-Asparagine + H2O → L-Aspartate + Ammonium | periplasm | 3.5.1.1, 3.5.1.38, 3.5.5.4 | G_XPB93859_1 | -
Glutaminase | L-Glutamine + H2O → L-Glutamate + Ammonium | periplasm | 1.4.1.13, 1.4.7.1, 3.5.1.2, 3.5.1.38, 4.3.3.6, 6.3.4.2, 6.3.5.2, 6.3.5.4, 6.3.5.5 | G_XPB93859_1 | -
1-pyrroline-5-carboxylate dehydrogenase | 1-Pyrroline-5-carboxylate + 2 H2O + NAD+ → L-Glutamate + H+ + NADH | cytosol | 1.2.1.88, 1.5.1.12 | G_XPB93430_1 | -

Genes: G_XPP25513_1, G_XPP26056_1, G_XPP25547_1, G_XPP26766_1, G_XPP26083_1, G_XPP26612_1, G_XPP26463_1, G_XPP26163_1, G_XPP26480_1, G_XPP27301_1, G_XPP25936_1, G_XPP25938_1, G_XPP26134_1, G_XPP27206_1, G_XPP27484_1, G_XPP25821_1, G_XPP25822_1, G_XPP27192_1, G_XPP25499_1, G_XPP25514_1, G_XPP26087_1, G_XPP27541_1, G_XPB94707_1, G_XPB94905_1, G_XPB95244_1, G_XPB92578_1, G_XPB92822_1, G_XPB94513_1, G_XPB92592_1, G_XPB92593_1, G_XPB96033_1, G_XPB93859_1, G_XPB93618_1, G_XPB95400_1, G_XPB95140_1, G_XPB95767_1, G_XPB96075_1, G_XPB96387_1, G_XPB95741_1, G_XPB93427_1, G_XPB92438_1, G_XPB94221_1, G_XPB94304_1, G_XPB93777_1, G_XPB96500_1, G_XPB96501_1, G_XPB93430_1, G_XPB94917_1, G_XPB95243_1, G_XPB95362_1

Subsystem: Alanine, aspartate and glutamate metabolism